S1SBMLmodel (Ilchaffurin/Cobrapy_analysis_internship): Gluconeogenesis
Organism: Homo sapiens
3 reactions and 4 genes.

- H2O + D-Glucose 6-phosphate → Orthophosphate + D-Glucose in the cytosol. G6PPer alpha-D-Glucose 6-phosphate + H2O --> alpha-D-Glucose + Orthophosphate (EC 3.1.3.9), encoded by G6PC1. Closed in the default model.
- H2O + D-Fructose 1,6-bisphosphate → Orthophosphate + D-Fructose 6-phosphate in the cytosol. FBP beta-D-Fructose 1,6-bisphosphate + H2O --> beta-D-Fructose 6-phosphate + Orthophosphate (EC 3.1.3.11), encoded by FBP1 or FBP2. Closed in the default model.
- Oxaloacetate + GTP → CO2 + Phosphoenolpyruvate + GDP in the cytosol. PEPCK GTP + oxaloacetate --> GDP + phosphoenolpyruvate + CO2 (EC 4.1.1.32), encoded by PCK1.

Genes: G6PC1, FBP1, FBP2, PCK1